One subsystem of EromaleaeSJ2008 (maureencarey/paradigm), a genome-scale metabolic model of an organism or community that the file does not name: 46 reactions and 6 genes.
The model file names no subsystems; reactions are grouped by the subsystem or pathway that their identifiers have in BiGG, VMH, KEGG or MetaCyc, so a group may be only a fragment of its pathway.

1. Ergosterol reversible transport
   Ergosterol [extracellular space] → Ergosterol [cytosol]
   Genes: EROM_030280-t26_1-p1
   MetaNetX MNXR97950

2. Zymosterol reversible transport
   Zymosterol [extracellular space] → Zymosterol [cytosol]
   Genes: EROM_030280-t26_1-p1
   MetaNetX MNXR105285

3. CAATPS
   ATP [cytosol] + 2 Calcium [cytosol] + H2O [cytosol] → ADP [cytosol] + 2 Calcium [extracellular space] + H+ [extracellular space] + Phosphate [cytosol]
   Genes: EROM_071430-t26_1-p1
   MetaNetX MNXR96438

4. Aminophospholipid translocase (pe1801829Z12Z), extracellular
   ATP [cytosol] + H2O [cytosol] + Phosphatidylethanolamine (18:0/18:2(9Z,12Z)) [cytosol] → ADP [cytosol] + H+ [cytosol] + Phosphatidylethanolamine (18:0/18:2(9Z,12Z)) [extracellular space] + Phosphate [cytosol]
   Genes: EROM_060880-t26_1-p1 or EROM_090840-t26_1-p1
   MetaNetX MNXR102447

5. Aminophospholipid translocase (pe18111Z1829Z12Z), extracellular
   ATP [cytosol] + H2O [cytosol] + Phosphatidylethanolamine (18:1(11Z)/18:2(9Z,12Z)) [cytosol] → ADP [cytosol] + H+ [cytosol] + Phosphatidylethanolamine (18:1(11Z)/18:2(9Z,12Z)) [extracellular space] + Phosphate [cytosol]
   Genes: EROM_060880-t26_1-p1 or EROM_090840-t26_1-p1
   MetaNetX MNXR102452

6. Aminophospholipid translocase (pe18111Z1835Z9Z12Z), extracellular
   ATP [cytosol] + H2O [cytosol] + Phosphatidylethanolamine (18:1(11Z)/18:3(5Z,9Z,12Z)) [cytosol] → ADP [cytosol] + H+ [cytosol] + Phosphatidylethanolamine (18:1(11Z)/18:3(5Z,9Z,12Z)) [extracellular space] + Phosphate [cytosol]
   Genes: EROM_060880-t26_1-p1 or EROM_090840-t26_1-p1
   MetaNetX MNXR102453

7. Aminophospholipid translocase (pe1819Z1819Z), extracellular
   ATP [cytosol] + H2O [cytosol] + Phosphatidylethanolamine (18:1(9Z)/18:1(9Z)) [cytosol] → ADP [cytosol] + H+ [cytosol] + Phosphatidylethanolamine (18:1(9Z)/18:1(9Z)) [extracellular space] + Phosphate [cytosol]
   Genes: EROM_060880-t26_1-p1 or EROM_090840-t26_1-p1
   MetaNetX MNXR102455

8. Aminophospholipid translocase (pe1819Z1845Z9Z12Z15Z), extracellular
   ATP [cytosol] + H2O [cytosol] + Phosphatidylethanolamine (18:1(9Z)/18:4(5Z,9Z,12Z,15Z)) [cytosol] → ADP [cytosol] + H+ [cytosol] + Phosphatidylethanolamine (18:1(9Z)/18:4(5Z,9Z,12Z,15Z)) [extracellular space] + Phosphate [cytosol]
   Genes: EROM_060880-t26_1-p1 or EROM_090840-t26_1-p1
   MetaNetX MNXR102458

9. Aminophospholipid translocase (pgp18111Z160), extracellular
   ATP [cytosol] + H2O [cytosol] + Phosphatidylglycerophosphate (1-(11Z)-octadecenoyl,2-hexadecanoyl, 18:1(11Z)/16:0) [cytosol] → ADP [cytosol] + H+ [cytosol] + Phosphatidylglycerophosphate (1-(11Z)-octadecenoyl,2-hexadecanoyl, 18:1(11Z)/16:0) [extracellular space] + Phosphate [cytosol]
   Genes: EROM_060880-t26_1-p1 or EROM_090840-t26_1-p1
   MetaNetX MNXR102556

10. Fecosterol reversible transport
   Fecosterol [extracellular space] → Fecosterol [cytosol]
   Genes: EROM_030280-t26_1-p1
   MetaNetX MNXR99529

11. Peptide transport in via proton symport
   H+ [extracellular space] + Peptide [extracellular space] → H+ [cytosol] + Peptide [cytosol]
   Genes: EROM_110920-t26_1-p1
   MetaNetX MNXR102488

12. Aminophospholipid translocase (pail1819Z160), extracellular
   ATP [cytosol] + H2O [cytosol] + 1-Phosphatidyl-D-myo-inositol (1-(9Z)-octadecenoyl,2-hexadecanoyl, 18:1(9Z)/16:0) [cytosol] → ADP [cytosol] + H+ [cytosol] + 1-Phosphatidyl-D-myo-inositol (1-(9Z)-octadecenoyl,2-hexadecanoyl, 18:1(9Z)/16:0) [extracellular space] + Phosphate [cytosol]
   Genes: EROM_060880-t26_1-p1 or EROM_090840-t26_1-p1
   MetaNetX MNXR102330

13. Aminophospholipid translocase (pe1801819Z), extracellular
   ATP [cytosol] + H2O [cytosol] + Phosphatidylethanolamine (18:0/18:1(9Z)) [cytosol] → ADP [cytosol] + H+ [cytosol] + Phosphatidylethanolamine (18:0/18:1(9Z)) [extracellular space] + Phosphate [cytosol]
   Genes: EROM_060880-t26_1-p1 or EROM_090840-t26_1-p1
   MetaNetX MNXR102446

14. Aminophospholipid translocase (pe1819Z1829Z12Z), extracellular
   ATP [cytosol] + H2O [cytosol] + Phosphatidylethanolamine (18:1(9Z)/18:2(9Z,12Z)) [cytosol] → ADP [cytosol] + H+ [cytosol] + Phosphatidylethanolamine (18:1(9Z)/18:2(9Z,12Z)) [extracellular space] + Phosphate [cytosol]
   Genes: EROM_060880-t26_1-p1 or EROM_090840-t26_1-p1
   MetaNetX MNXR102456

15. Aminophospholipid translocase (pg18111Z160), extracellular
   ATP [cytosol] + H2O [cytosol] + Phosphatidylglycerol (1-(11Z)-octadecenoyl,2-hexadecanoyl, 18:1(11Z)/16:0) [cytosol] → ADP [cytosol] + H+ [cytosol] + Phosphatidylglycerol (1-(11Z)-octadecenoyl,2-hexadecanoyl, 18:1(11Z)/16:0) [extracellular space] + Phosphate [cytosol]
   Genes: EROM_060880-t26_1-p1 or EROM_090840-t26_1-p1
   MetaNetX MNXR102522

16. Aminophospholipid translocase (pg1819Z160), extracellular
   ATP [cytosol] + H2O [cytosol] + Phosphatidylglycerol (1-(9Z)-octadecenoyl,2-hexadecanoyl, 18:1(9Z)/16:0) [cytosol] → ADP [cytosol] + H+ [cytosol] + Phosphatidylglycerol (1-(9Z)-octadecenoyl,2-hexadecanoyl, 18:1(9Z)/16:0) [extracellular space] + Phosphate [cytosol]
   Genes: EROM_060880-t26_1-p1 or EROM_090840-t26_1-p1
   MetaNetX MNXR102523

17. Aminophospholipid translocase (pgp1819Z160), extracellular
   ATP [cytosol] + H2O [cytosol] + Phosphatidylglycerophosphate (1-(9Z)-octadecenoyl,2-hexadecanoyl, 18:1(9Z)/16:0) [cytosol] → ADP [cytosol] + H+ [cytosol] + Phosphatidylglycerophosphate (1-(9Z)-octadecenoyl,2-hexadecanoyl, 18:1(9Z)/16:0) [extracellular space] + Phosphate [cytosol]
   Genes: EROM_060880-t26_1-p1 or EROM_090840-t26_1-p1
   MetaNetX MNXR102557

18. Episterol reversible transport
   Episterol [extracellular space] → Episterol [cytosol]
   Genes: EROM_030280-t26_1-p1
   MetaNetX MNXR97944

19. Sodium proton antiporter  HNA is 11
   H+ [extracellular space] + Sodium [cytosol] → H+ [cytosol] + Sodium [extracellular space]
   Genes: EROM_041500-t26_1-p1
   Rhea 29420, 29419; MetaNetX MNXR101803

20. Aminophospholipid translocase (pe1801835Z9Z12Z), extracellular
   ATP [cytosol] + H2O [cytosol] + Phosphatidylethanolamine (18:0/18:3(5Z,9Z,12Z)) [cytosol] → ADP [cytosol] + H+ [cytosol] + Phosphatidylethanolamine (18:0/18:3(5Z,9Z,12Z)) [extracellular space] + Phosphate [cytosol]
   Genes: EROM_060880-t26_1-p1 or EROM_090840-t26_1-p1
   MetaNetX MNXR102448

21. Aminophospholipid translocase (pe1801845Z9Z12Z15Z), extracellular
   ATP [cytosol] + H2O [cytosol] + Phosphatidylethanolamine (18:0/18:4(5Z,9Z,12Z,15Z)) [cytosol] → ADP [cytosol] + H+ [cytosol] + Phosphatidylethanolamine (18:0/18:4(5Z,9Z,12Z,15Z)) [extracellular space] + Phosphate [cytosol]
   Genes: EROM_060880-t26_1-p1 or EROM_090840-t26_1-p1
   MetaNetX MNXR102449

22. Aminophospholipid translocase (pe18111Z1819Z), extracellular
   ATP [cytosol] + H2O [cytosol] + Phosphatidylethanolamine (18:1(11Z)/18:1(9Z)) [cytosol] → ADP [cytosol] + H+ [cytosol] + Phosphatidylethanolamine (18:1(11Z)/18:1(9Z)) [extracellular space] + Phosphate [cytosol]
   Genes: EROM_060880-t26_1-p1 or EROM_090840-t26_1-p1
   MetaNetX MNXR102451

23. Aminophospholipid translocase (pe18111Z1845Z9Z12Z15Z), extracellular
   ATP [cytosol] + H2O [cytosol] + Phosphatidylethanolamine (18:1(11Z)/18:4(5Z,9Z,12Z,15Z)) [cytosol] → ADP [cytosol] + H+ [cytosol] + Phosphatidylethanolamine (18:1(11Z)/18:4(5Z,9Z,12Z,15Z)) [extracellular space] + Phosphate [cytosol]
   Genes: EROM_060880-t26_1-p1 or EROM_090840-t26_1-p1
   MetaNetX MNXR102454

24. Aminophospholipid translocase (pe1829Z12Z1835Z9Z12Z), extracellular
   ATP [cytosol] + H2O [cytosol] + Phosphatidylethanolamine (18:2(9Z,12Z)/18:3(5Z,9Z,12Z)) [cytosol] → ADP [cytosol] + H+ [cytosol] + Phosphatidylethanolamine (18:2(9Z,12Z)/18:3(5Z,9Z,12Z)) [extracellular space] + Phosphate [cytosol]
   Genes: EROM_060880-t26_1-p1 or EROM_090840-t26_1-p1
   MetaNetX MNXR102460

25. Lanosterol reversible transport
   Lanosterol [extracellular space] → Lanosterol [cytosol]
   Genes: EROM_030280-t26_1-p1
   MetaNetX MNXR101014

26. Aminophospholipid translocase (pail18111Z160), extracellular
   ATP [cytosol] + H2O [cytosol] + 1-Phosphatidyl-D-myo-inositol (1-(11Z)-octadecenoyl,2-hexadecanoyl, 18:1(11Z)/16:0) [cytosol] → ADP [cytosol] + H+ [cytosol] + 1-Phosphatidyl-D-myo-inositol (1-(11Z)-octadecenoyl,2-hexadecanoyl, 18:1(11Z)/16:0) [extracellular space] + Phosphate [cytosol]
   Genes: EROM_060880-t26_1-p1 or EROM_090840-t26_1-p1
   MetaNetX MNXR102329

27. Aminophospholipid translocase (pe1819Z1835Z9Z12Z), extracellular
   ATP [cytosol] + H2O [cytosol] + Phosphatidylethanolamine (18:1(9Z)/18:3(5Z,9Z,12Z)) [cytosol] → ADP [cytosol] + H+ [cytosol] + Phosphatidylethanolamine (18:1(9Z)/18:3(5Z,9Z,12Z)) [extracellular space] + Phosphate [cytosol]
   Genes: EROM_060880-t26_1-p1 or EROM_090840-t26_1-p1
   MetaNetX MNXR102457

28. Heme Transport by ABCg2
   ATP [cytosol] + H2O [cytosol] + Protoheme C34H30FeN4O4 [cytosol] → ADP [cytosol] + H+ [cytosol] + Protoheme C34H30FeN4O4 [extracellular space] + Phosphate [cytosol]

29. L-asparate transport via proton symport (3 H)
   L-Aspartate [extracellular space] + 3 H+ [extracellular space] → L-Aspartate [cytosol] + 3 H+ [cytosol]
   MetaNetX MNXR96105

30. Zinc (Zn2+)-Iron (Fe2+) Permease (Zip), Tcdb:2.A.55.2.3
   H+ [extracellular space] + Zinc [extracellular space] → H+ [cytosol] + Zinc [cytosol]

31. Ca ATPase
   ATP [cytosol] + Calcium [cytosol] + H2O [cytosol] → ADP [cytosol] + Calcium [extracellular space] + H+ [extracellular space] + Phosphate [cytosol]

32. ATPase  cytosolic, EC 3.6.4.11, 3.6.3.27, 3.6.4.2, 3.6.3.15, 3.6.4.4, 3.6.3.12, 3.6.3.20, 3.6.4.9, 3.6.3.25, 3.6.3.28, 3.6.3.22, 3.6.3.5, 3.6.3.37, 3.6.3.50, 3.6.3.51, 3.6.3.6, 3.6.3.7, 3.6.4.12, 3.6.3.46, 3.6.4.3, 3.6.4.6, 3.6.3.1, 3.6.3.9, 3.6.3.19, 3.6.3.39, 3.6.3.54, 3.6.4.10, 3.6.1.3, 3.6.4.8, 3.6.3.38, 3.6.3.26, 3.6.3.3, 3.6.3.2, 3.6.3.23, 3.6.3.21, 3.6.3.29, 3.6.3.42, 3.6.3.17, 3.6.3.40, 3.6.3.32, 3.6.3.43, 3.6.3.47, 3.6.3.30, 3.6.3.31, 3.6.3.44, 3.6.3.4, 3.6.1.8, 3.6.3.48, 3.6.3.53, 3.6.4.1, 3.6.3.8, 3.6.4.5, 3.6.3.18, 3.6.3.24, 3.6.1.5, 3.6.3.36, 3.6.3.14, 3.6.3.34, 3.6.3.41, 3.6.3.35, 3.6.4.7, 3.6.3.33, 3.6.3.52, 3.6.4.13, 3.6.3.10, 3.6.3.11, 3.6.3.16, 3.6.1.15, 3.6.3.49
   ATP [cytosol] + H2O [cytosol] → ADP [cytosol] + H+ [extracellular space] + Phosphate [cytosol]
   Rhea 13065, 13066; KEGG R00086; MetaNetX MNXR96131

33. Ferrous iron uptake (GTP-dependent), plasma membrane
   Fe2+ [extracellular space] + GTP [cytosol] + H2O [cytosol] → Fe2+ [cytosol] + GDP [cytosol] + H+ [cytosol] + Phosphate [cytosol]
   MetaNetX MNXR99502

34. Aspartate transport via proton symport (2 H)
   L-Aspartate [extracellular space] + 2 H+ [extracellular space] → L-Aspartate [cytosol] + 2 H+ [cytosol]
   Rhea 29288, 29287; MetaNetX MNXR96104

35. H2O transport via diffusion
   H2O [extracellular space] → H2O [cytosol]
   Rhea 29670, 29668; MetaNetX MNXR98641

36. Major Facilitator(MFS) TCDB:2.A.1.44.1
   L-Threonine [extracellular space] → L-Threonine [cytosol]
   Rhea 35020, 35022; MetaNetX MNXR104852

37. Folate Transport via Anion Antiport
   Folate [extracellular space] + H2O [cytosol] → Folate [cytosol] + H2O [extracellular space]

38. Hydrogen peroxide transport via diffusion
   Hydrogen peroxide [extracellular space] ⇌ Hydrogen peroxide [cytosol]
   MetaNetX MNXR98640

39. Hydrolysis of Alanylalanine
   D-Alanyl-D-alanine + H2O → 2 L-Alanine  (cytosol)
   MetaNetX MNXR95674

40. Urea transport via facilitate diffusion
   Urea [extracellular space] ⇌ Urea [cytosol]
   Rhea 32799, 32801; MetaNetX MNXR105156

41. PAP reversible uniport
   Adenosine 3',5'-bisphosphate [extracellular space] ⇌ Adenosine 3',5'-bisphosphate [cytosol]
   MetaNetX MNXR102382

42. L-valine transport via diffusion (extracellular to cytosol)
   L-Valine [extracellular space] → L-Valine [cytosol]
   Rhea 29703, 29705; MetaNetX MNXR105190

43. L-leucine transport via diffusion
   L-Leucine [extracellular space] → L-Leucine [cytosol]
   MetaNetX MNXR101057

44. Oxidized glutathione irreversible uniport
   Oxidized glutathione [extracellular space] → Oxidized glutathione [cytosol]
   MetaNetX MNXR100443

45. Active transport
   ATP [cytosol] + H2O [cytosol] + Sulfate [cytosol] → ADP [cytosol] + H+ [cytosol] + Phosphate [cytosol] + Sulfate [extracellular space]
   Rhea 10194, 10193; MetaNetX MNXR105437

46. Sulfate transport via bicarbonate countertransport
   2 Bicarbonate [cytosol] + Sulfate [extracellular space] → 2 Bicarbonate [extracellular space] + Sulfate [cytosol]
   MetaNetX MNXR104463

Genes: EROM_030280-t26_1-p1, EROM_071430-t26_1-p1, EROM_060880-t26_1-p1, EROM_090840-t26_1-p1, EROM_110920-t26_1-p1, EROM_041500-t26_1-p1

Subsystem: Transport, extracellular